AGORA2 Actinomyces sp ph3: Glycine, serine, alanine, and threonine metabolism
Organism: Actinomyces sp ph3
12 reactions and 10 genes.

- L-aspartate + ATP → 4-Phospho-L-aspartate + ADP in the cytosol. aspartate kinase, irreversible, encoded by HGAS_RS05055.
- L-Aspartate 4-semialdehyde + NADP+ + phosphate ⇌ 4-Phospho-L-aspartate + H+ + NADPH in the cytosol. aspartate-semialdehyde dehydrogenase (EC 1.2.1.11), encoded by HGAS_RS05060.
- Choline + NAD+ → betaine aldehyde + H+ + NADH in the cytosol. choline dehydrogenase (EC 1.1.1.-, 1.1.1.1), encoded by HGAS_RS02210.
- L-homoserine + NAD+ ⇌ L-Aspartate 4-semialdehyde + H+ + NADH in the cytosol. homoserine dehydrogenase (NADH) (EC 1.1.1.3), encoded by HGAS_RS01465.
- L-homoserine + NADP+ ⇌ L-Aspartate 4-semialdehyde + H+ + NADPH in the cytosol. homoserine dehydrogenase (NADPH) (EC 1.1.1.3), encoded by HGAS_RS01465.
- ATP + L-homoserine → ADP + H+ + O-phosphonato-L-homoserine(2-) in the cytosol. homoserine kinase (EC 2.7.1.39), encoded by HGAS_RS01460.
- H2O + O-phosphonato-L-homoserine(2-) → phosphate + L-threonine in the cytosol. Threonine Synthase (EC 4.2.3.1), encoded by HGAS_RS05495.
- L-threonine → Acetaldehyde + Glycine in the cytosol. Threonine aldolase, encoded by HGAS_RS08050.
- L-serine + 5,6,7,8-Tetrahydrofolate ⇌ Glycine + H2O + 5,10-Methylenetetrahydrofolate in the cytosol. Glycine Hydroxymethyltransferase, Reversible (EC 2.1.2.1), encoded by HGAS_RS02115.
- L-threonine → 2-Oxobutanoate + Ammonium in the cytosol. L-Threonine Deaminase (EC 4.3.1.19), encoded by HGAS_RS01165.
- H2O + O-Phospho-L-serine → phosphate + L-serine in the cytosol. Phosphoserine Phosphatase (L-Serine) (EC 3.1.3.3), encoded by HGAS_RS04925.
- L-Allo-threonine → Acetaldehyde + Glycine in the cytosol. L-allo-Threonine Aldolase, encoded by HGAS_RS08050.